Terpenoid backbone biosynthesis in Intestinimonas butyriciproducens
Subsystem of KBase model GCF_001454945.1, a genome-scale metabolic model of Intestinimonas butyriciproducens. It holds 10 reactions and 8 genes.
The model file names no subsystems; reactions are grouped by the subsystem or pathway that their identifiers have in BiGG, VMH, KEGG or MetaCyc, so a group may be only a fragment of its pathway.

reaction | equation | compartment | EC | gene rule | PMID
1-Deoxy-D-xylulose-5-phosphate isomeroreductase | NADP + 2-C-methyl-D-erythritol4-phosphate <=> NADPH + H+ + 1-deoxy-D-xylulose5-phosphate | cytosol | 1.1.1.267 | IB211_RS07235 | -
Isopentenyl-diphosphate delta3-delta2-isomerase | Isopentenyldiphosphate <=> DMAPP | cytosol | 5.3.3.2 | IB211_RS12000 | -
Dimethylallyl-diphosphate:isopentenyl-diphosphate | Isopentenyldiphosphate + DMAPP => PPi + H+ + Geranyldiphosphate | cytosol | 2.5.1.1 | IB211_RS07955 | -
Geranyl-diphosphate:isopentenyl-diphosphate geranyltrans-transferase | Isopentenyldiphosphate + Geranyldiphosphate => PPi + H+ + Farnesyldiphosphate | cytosol | 2.5.1.10 | IB211_RS07955 | -
trans,trans-Farnesyl-diphosphate:isopentenyl-diphosphate farnesyltranstransferase | Isopentenyldiphosphate + Farnesyldiphosphate => PPi + H+ + Geranylgeranyl diphosphate | cytosol | 2.5.1.29 | IB211_RS04925 | -
Undecaprenyl diphosphate synthase | 8 Isopentenyldiphosphate + Farnesyldiphosphate <=> 8 PPi + 8 H+ + Bactoprenyl diphosphate | cytosol | 2.5.1.31 | IB211_RS07225 | -
CTP: 2-C-Methyl-D-erythritol 4-phosphate cytidylyltransferase | CTP + 2-C-methyl-D-erythritol4-phosphate <=> PPi + 4--cytidine5-diphospho-2-C-methyl-D-erythritol | cytosol | 2.7.7.60 | IB211_RS07545 | -
ATP:4-(Cytidine 5'-diphospho)-2-C-methyl-D-erythritol 2-phosphotransferase | ATP + 4--cytidine5-diphospho-2-C-methyl-D-erythritol <=> ADP + H+ + 2-phospho-4--cytidine5-diphospho-2-C-methyl-D-erythritol | cytosol | 2.7.1.148 | IB211_RS04380 | -
2-Phospho-4-(cytidine 5'-diphospho)-2-C-methyl-D-erythritol CMP-lyase (cyclizing) | 2-phospho-4--cytidine5-diphospho-2-C-methyl-D-erythritol <=> CMP + 2-C-methyl-D-erythritol2-4-cyclodiphosphate | cytosol | 4.6.1.12 | IB211_RS07550 | -
1-hydroxy-2-methyl-2-(E)-butenyl 4-diphosphate reductase (dmpp) | NADH + H+ + 1-Hydroxy-2-methyl-2-butenyl 4-diphosphate => H2O + NAD + DMAPP | cytosol | 1.17.1.2 | - | -

Genes: IB211_RS04925, IB211_RS07235, IB211_RS12000, IB211_RS07550, IB211_RS04380, IB211_RS07545, IB211_RS07955, IB211_RS07225